One subsystem of GCF_964247825.1 (pascalaldo/bigg_models_data), a genome-scale metabolic model of an organism or community that the file does not name: 5 reactions and 4 genes.
The model file names no subsystems; reactions are grouped by the subsystem or pathway that their identifiers have in BiGG, VMH, KEGG or MetaCyc, so a group may be only a fragment of its pathway.

reaction | equation | compartment | EC | gene rule | PMID
1,3-propanediol dehydrogenase | 3-Hydroxypropanal + H+ + NADH <=> 1,3-Propanediol + NAD+ | cytosol | 1.1.1.202 | CLOINNGCF_964247825_08310 | -
Fumarate reductase / succinate dehydrogenase (irreversible) (periplasmic, membrane potential dissipating) | 2 H+ [periplasm] + Menaquinone 8 [cytosol] + Succinate [cytosol] => Fumarate [cytosol] + 2 H+ [cytosol] + Menaquinol 8 [cytosol] | several | - | CLOINNGCF_964247825_18155 | -
Inositol 2-dehydrogenase | Myo-Inositol + NAD+ => 2-Inosose + H+ + NADH | cytosol | 1.1.1.18 | CLOINNGCF_964247825_19380 | -
Pyruvate,phosphate dikinase. | ATP + Phosphate + Pyruvate => AMP + H+ + Phosphoenolpyruvate + Diphosphate | cytosol | 2.7.9.1 | CLOINNGCF_964247825_06230 | -
Vinylacetyl-CoA Delta-isomerase | Vinylacetyl-CoA <=> Crotonoyl-CoA | cytosol | 5.3.3.3 | - | -

Genes: CLOINNGCF_964247825_08310, CLOINNGCF_964247825_18155, CLOINNGCF_964247825_19380, CLOINNGCF_964247825_06230

Subsystem: Central Metabolism